4 hydroxyphenylacetate catabolism in an organism or community that the file does not name
Subsystem of SRR9220600.asm1 (Gibbons-Lab/2021_microbiome_course_data), a genome-scale metabolic model of an organism or community that the file does not name. It holds 11 reactions and 9 genes.
The model file names no subsystems; reactions are grouped by the subsystem or pathway that their identifiers have in BiGG, VMH, KEGG or MetaCyc, so a group may be only a fragment of its pathway.

reaction | equation | compartment | EC | gene rule | PMID
4HOXPACMOF: 4 hydroxyphenylacetate 3 monooxygenase FADH2 | 4-Hydroxyphenylacetate + FADH2 + O2 => 3-4-Dihydroxyphenylacetate + FAD + H2O | cytosol | 1.14.14.9 | k141_39_25 | -
DHPDO: 3 4 dihydroxyphenylacetate 2 3 dioxygenase | 3-4-Dihydroxyphenylacetate + O2 => 2-Hydroxy-5-carboxymethylmuconate-Semialdehyde + H+ | cytosol | 1.13.11.15 | k141_39_31 | -
CMCMSAD: 4 carboxy 2 hydroxymuconate 6 semialdehyde dehydrogenase | 2-Hydroxy-5-carboxymethylmuconate-Semialdehyde + H2O + NAD+ => 5-Carboxymethyl-2-hydroxymuconate + 2 H+ + NADH | cytosol | 1.1.1.312, 1.2.1.60 | k141_39_32 | -
CMHMI: 5 carboxymethyl 2 hydroxymuconate delta isomerase | 5-Carboxymethyl-2-hydroxymuconate => 5-Carboxy-2-oxohept-3-enedioate | cytosol | 5.3.3.10 | k141_39_30 | -
OPTCCL: 5 carboxy 2 oxohept 3 enedioate decarboxylation | 5-Carboxy-2-oxohept-3-enedioate + H+ => 2-Hydroxyhepta-2-4-dienedioate + CO2 | cytosol | - | k141_39_33 | -
2HH24DDH: 2hh24dd hydratase | 2-Hydroxyhepta-2-4-dienedioate + H2O => 4-Hydroxy-2-ketopimelate | cytosol | - | k141_39_29 | -
4H2KPILY: 4h2kpi Lyase | 4-Hydroxy-2-ketopimelate => Pyruvate + Succinic semialdehyde | cytosol | 4.1.2.52 | k141_39_28 | -
4HOXPACMOF_1: 4 hydroxyphenylacetate 3 monooxygenase FADH2 | 4 Hydroxyphenylacetic acid C8H8O3 + FADH2 + O2 => 3-4-Dihydroxyphenylacetate + FAD + H2O | cytosol | 1.14.14.9 | k141_39_25 | -
34DHPACDO: 3 4 dihydroxyphenylacetate 2 3 dioxygenase | 3-4-Dihydroxyphenylacetate + O2 => 2-Hydroxy-5-carboxymethylmuconate-Semialdehyde + H+ | cytosol | 1.13.11.15 | k141_39_31 | -
4HOXPACMON: 4 hydroxyphenylacetate 3 monooxygenase nadh | 4 Hydroxyphenylacetic acid C8H8O3 + H+ + NADH + O2 => 3-4-Dihydroxyphenylacetate + H2O + NAD+ | cytosol | 1.14.14.9 | k141_39_24 or k141_39_25 | -
HPA3MO: 4 hydroxyphenylacetate 3 monooxygenase nadh | 4-Hydroxyphenylacetate + H+ + NADH + O2 => 3-4-Dihydroxyphenylacetate + H2O + NAD+ | cytosol | 1.14.14.9 | k141_39_24 or k141_39_25 or k141_88_19 or (k141_39_24 and k141_39_25) | -

Genes: k141_39_29, k141_39_31, k141_39_28, k141_39_25, k141_39_24, k141_39_32, k141_39_30, k141_88_19, k141_39_33